2-Oxocarboxylic acid metabolism - Candidatus Carsonella ruddii HC
KEGG pathway crh01210
Organism: Candidatus Carsonella ruddii HC (Prokaryotes > Bacteria > other Gammaproteobacteria > Carsonella)
Genes are placed on KEGG's reference pathway by orthology. The organism may not use every step.
Class: Pathway map

## Leucine biosynthesis, 2-oxoisovalerate => 2-oxoisocaproate (module M00432, complete in this genome)
(1) 3-Methyl-2-oxobutanoic acid + Acetyl-CoA => alpha-Isopropylmalate. alpha-Isopropylmalate + CoA <=> Acetyl-CoA + 3-Methyl-2-oxobutanoic acid + H2O (R01213, EC 2.3.3.13). Catalysed by 2-isopropylmalate synthase: leuA (A353_0106).
(2) alpha-Isopropylmalate => (2R,3S)-3-Isopropylmalate. alpha-Isopropylmalate <=> 2-Isopropylmaleate + H2O (R03968, EC 4.2.1.33). Catalysed by 3-isopropylmalate/(R)-2-methylmalate dehydratase large subunit: leuC (A353_0108); 3-isopropylmalate/(R)-2-methylmalate dehydratase small subunit: leuD (A353_0109). Then: (2R,3S)-3-Isopropylmalate <=> 2-Isopropylmaleate + H2O (R04001, EC 4.2.1.33). Catalysed by 3-isopropylmalate/(R)-2-methylmalate dehydratase large subunit: leuC; 3-isopropylmalate/(R)-2-methylmalate dehydratase small subunit: leuD.
(3) (2R,3S)-3-Isopropylmalate => 4-Methyl-2-oxopentanoate. (2R,3S)-3-Isopropylmalate + NAD+ <=> (2S)-2-Isopropyl-3-oxosuccinate + NADH + H+ (R04426, EC 1.1.1.85). Catalysed by 3-isopropylmalate dehydrogenase: leuB (A353_0110). Then: 4-Methyl-2-oxopentanoate + CO2 <=> (2S)-2-Isopropyl-3-oxosuccinate (R01652). Non-enzymatic.

## Valine/isoleucine biosynthesis, pyruvate => valine / 2-oxobutanoate => isoleucine (module M00019, partly present)
(1) Pyruvate => (S)-2-Acetolactate. (S)-2-Acetolactate + CO2 <=> 2 Pyruvate (R00226, EC 2.2.1.6). Catalysed by acetolactate synthase I/II/III large subunit: ilvI (A353_0167).
(2) (S)-2-Acetolactate <=> 3-Hydroxy-3-methyl-2-oxobutanoic acid (R05071, EC 1.1.1.86). Catalysed by ketol-acid reductoisomerase: ilvC (A353_0165).
(3) 3-Hydroxy-3-methyl-2-oxobutanoic acid => (R)-2,3-Dihydroxy-3-methylbutanoate. (R)-2,3-Dihydroxy-3-methylbutanoate + NADP+ <=> 3-Hydroxy-3-methyl-2-oxobutanoic acid + NADPH + H+ (R04440, EC 1.1.1.86). Catalysed by ketol-acid reductoisomerase: ilvC.
  Alternative to steps 2-3: (S)-2-Acetolactate => (R)-2,3-Dihydroxy-3-methylbutanoate. (R)-2,3-Dihydroxy-3-methylbutanoate + NADP+ <=> (S)-2-Acetolactate + NADPH + H+ (R04439, EC 1.1.1.86). Catalysed by ketol-acid reductoisomerase: ilvC.
(4) (R)-2,3-Dihydroxy-3-methylbutanoate => 3-Methyl-2-oxobutanoic acid. (R)-2,3-Dihydroxy-3-methylbutanoate <=> 3-Methyl-2-oxobutanoic acid + H2O (R04441, EC 4.2.1.9). Catalysed by dihydroxy-acid dehydratase: ilvD (A353_030).
(5) 3-Methyl-2-oxobutanoic acid <=> L-Valine. L-Valine + 2-Oxoglutarate <=> 3-Methyl-2-oxobutanoic acid + L-Glutamate (R01214, EC 2.6.1.42). Catalysed by branched-chain amino acid aminotransferase: ilvE (A353_0215).
(6) New starting compound: 2-Oxobutanoate => (S)-2-Aceto-2-hydroxybutanoate. Pyruvate + 2-Oxobutanoate <=> (S)-2-Aceto-2-hydroxybutanoate + CO2 (R08648, EC 2.2.1.6). Catalysed by acetolactate synthase I/II/III large subunit: ilvI.
(7) (S)-2-Aceto-2-hydroxybutanoate <=> (R)-3-Hydroxy-3-methyl-2-oxopentanoate (R05069, EC 1.1.1.86). Catalysed by ketol-acid reductoisomerase: ilvC.
(8) (R)-3-Hydroxy-3-methyl-2-oxopentanoate => (R)-2,3-Dihydroxy-3-methylpentanoate. (R)-2,3-Dihydroxy-3-methylpentanoate + NADP+ <=> (R)-3-Hydroxy-3-methyl-2-oxopentanoate + NADPH + H+ (R05068, EC 1.1.1.86). Catalysed by ketol-acid reductoisomerase: ilvC.
(9) (R)-2,3-Dihydroxy-3-methylpentanoate => (S)-3-Methyl-2-oxopentanoic acid. (R)-2,3-Dihydroxy-3-methylpentanoate <=> (S)-3-Methyl-2-oxopentanoic acid + H2O (R05070, EC 4.2.1.9). Catalysed by dihydroxy-acid dehydratase: ilvD.
(10) (S)-3-Methyl-2-oxopentanoic acid <=> L-Isoleucine. L-Isoleucine + 2-Oxoglutarate <=> (S)-3-Methyl-2-oxopentanoic acid + L-Glutamate (R02199, EC 2.6.1.42). Catalysed by branched-chain amino acid aminotransferase: ilvE.

## Isoleucine biosynthesis, pyruvate => 2-oxobutanoate (module M00535, partly present)
(1) Pyruvate => (R)-2-Methylmalate. Reaction R07399. No gene is listed for this step.
(2) (R)-2-Methylmalate => 2-Methylmaleate. (R)-2-Methylmalate <=> 2-Methylmaleate + H2O (R03896, EC 4.2.1.35). Catalysed by 3-isopropylmalate/(R)-2-methylmalate dehydratase large subunit: leuC; 3-isopropylmalate/(R)-2-methylmalate dehydratase small subunit: leuD.
(3) 2-Methylmaleate => D-erythro-3-Methylmalate. 2-Methylmaleate + H2O <=> D-erythro-3-Methylmalate (R03898, EC 4.2.1.35). Catalysed by 3-isopropylmalate/(R)-2-methylmalate dehydratase large subunit: leuC; 3-isopropylmalate/(R)-2-methylmalate dehydratase small subunit: leuD.
(4) D-erythro-3-Methylmalate => 2-Oxobutanoate. 2-Oxobutanoate + CO2 + NADH + H+ <=> D-erythro-3-Methylmalate + NAD+ (R00994, EC 1.1.1.85). Catalysed by 3-isopropylmalate dehydrogenase: leuB.

## Further reactions
  L-Aspartate => 4-Phospho-L-aspartate. ATP + L-Aspartate <=> ADP + 4-Phospho-L-aspartate (R00480, EC 2.7.2.4). Catalysed by aspartate kinase: lysC (A353_0144).
  4-Phospho-L-aspartate => L-Aspartate 4-semialdehyde. L-Aspartate 4-semialdehyde + Orthophosphate + NADP+ <=> 4-Phospho-L-aspartate + NADPH + H+ (R02291, EC 1.2.1.11). Catalysed by aspartate-semialdehyde dehydrogenase: asd (A353_0111).
  2-Oxobutanoate <=> (S)-2-Aminobutanoate. (S)-2-Aminobutanoate + 2-Oxoglutarate <=> 2-Oxobutanoate + L-Glutamate (R10991, EC 2.6.1.42). Catalysed by branched-chain amino acid aminotransferase: ilvE.
  alpha-Isopropylmalate => (2R,3S)-3-Isopropylmalate. (2R,3S)-3-Isopropylmalate <=> alpha-Isopropylmalate (R10170, EC 4.2.1.33). Catalysed by 3-isopropylmalate/(R)-2-methylmalate dehydratase large subunit: leuC; 3-isopropylmalate/(R)-2-methylmalate dehydratase small subunit: leuD.
  (2R,3S)-3-Isopropylmalate => 4-Methyl-2-oxopentanoate. (2R,3S)-3-Isopropylmalate + NAD+ <=> 4-Methyl-2-oxopentanoate + CO2 + NADH + H+ (R10052, EC 1.1.1.85). Catalysed by 3-isopropylmalate dehydrogenase: leuB.
  4-Methyl-2-oxopentanoate <=> L-Leucine. L-Leucine + 2-Oxoglutarate <=> 4-Methyl-2-oxopentanoate + L-Glutamate (R01090, EC 2.6.1.42). Catalysed by branched-chain amino acid aminotransferase: ilvE.
  2-(2'-Methylthio)ethylmalic acid <=> 3-(2'-Methylthio)ethylmalic acid (R08620, EC 4.2.1.170). Catalysed by 3-isopropylmalate/(R)-2-methylmalate dehydratase large subunit: leuC.
  Links 2-Oxo-5-methylthiopentanoic acid and Homomethionine. 2-Oxo-5-methylthiopentanoic acid + L-Amino acid <=> Homomethionine + 2-Oxo acid (R08622, EC 2.6.1.-). Catalysed by branched-chain amino acid aminotransferase: ilvE.
  2-(3'-Methylthio)propylmalic acid <=> 3-(3'-Methylthio)propylmalic acid (R08624, EC 4.2.1.170). Catalysed by 3-isopropylmalate/(R)-2-methylmalate dehydratase large subunit: leuC.
  Links 2-Oxo-6-methylthiohexanoic acid and Dihomomethionine. 2-Oxo-6-methylthiohexanoic acid + L-Amino acid <=> Dihomomethionine + 2-Oxo acid (R08626, EC 2.6.1.-). Catalysed by branched-chain amino acid aminotransferase: ilvE.
  2-(4'-Methylthio)butylmalic acid <=> 3-(4'-Methylthio)butylmalic acid (R08628, EC 4.2.1.170). Catalysed by 3-isopropylmalate/(R)-2-methylmalate dehydratase large subunit: leuC.
  2-(5'-Methylthio)pentylmalic acid <=> 3-(5'-Methylthio)pentylmalic acid (R08634, EC 4.2.1.170). Catalysed by 3-isopropylmalate/(R)-2-methylmalate dehydratase large subunit: leuC.
  2-(6'-Methylthio)hexylmalic acid <=> 3-(6'-Methylthio)hexylmalic acid (R08641, EC 4.2.1.170). Catalysed by 3-isopropylmalate/(R)-2-methylmalate dehydratase large subunit: leuC.
  2-(7'-Methylthio)heptylmalic acid <=> 3-(7'-Methylthio)heptylmalic acid (R08645, EC 4.2.1.170). Catalysed by 3-isopropylmalate/(R)-2-methylmalate dehydratase large subunit: leuC.

## Modules complete in this genome
  Leucine biosynthesis, 2-oxoisovalerate => 2-oxoisocaproate (M00432)
